Alanine, aspartate and glutamate metabolism - Methylosinus sp. 3S-1
KEGG pathway myss00250
Organism: Methylosinus sp. 3S-1 (Prokaryotes > Bacteria > Alphaproteobacteria > Methylosinus)
Projected from a reference pathway through KEGG orthologs, so not all of it need apply to this organism.
Only part of this genome's gene assignments is listed here.
Class: Metabolism > Amino acid metabolism

## Reactions
* L-Glutamate <=> Ammonia + 2-Oxoglutarate. L-Glutamate + NADP+ + H2O <=> 2-Oxoglutarate + Ammonia + NADPH + H+ (R00248, EC 1.4.1.13). Catalysed by glutamate synthase (NADPH) large chain: gltB (Ms3S1_05250).
* L-Glutamine + 2-Oxoglutarate => L-Glutamate. 2 L-Glutamate + NADP+ <=> L-Glutamine + 2-Oxoglutarate + NADPH + H+ (R00114, EC 1.4.1.13). Catalysed by glutamate synthase (NADPH) large chain: gltB.
* L-Glutamine => Ammonia + L-Glutamate. L-Glutamine + H2O <=> L-Glutamate + Ammonia (R00256, EC 3.5.1.2, 6.3.5.5). Catalysed by carbamoyl-phosphate synthase large subunit: carB (Ms3S1_20860); carbamoyl-phosphate synthase small subunit: carA (Ms3S1_23570); phosphoribosylformylglycinamidine synthase subunit PurQ / glutaminase: purQ (Ms3S1_22500).
* L-Glutamine => Carbamoyl phosphate. 2 ATP + L-Glutamine + HCO3- + H2O <=> 2 ADP + Orthophosphate + L-Glutamate + Carbamoyl phosphate (R00575, EC 6.3.5.5). Catalysed by carbamoyl-phosphate synthase large subunit: carB; carbamoyl-phosphate synthase small subunit: carA.
* L-Glutamine => 5-Phosphoribosylamine. 5-Phosphoribosylamine + Diphosphate + L-Glutamate <=> L-Glutamine + 5-Phospho-alpha-D-ribose 1-diphosphate + H2O (R01072, EC 2.4.2.14). Catalysed by amidophosphoribosyltransferase: purF (Ms3S1_07500).
* (S)-1-Pyrroline-5-carboxylate <=> L-Glutamate. (S)-1-Pyrroline-5-carboxylate + NAD+ + 2 H2O <=> L-Glutamate + NADH + H+ (R00707, EC 1.2.1.88). Catalysed by RHH-type transcriptional regulator, proline utilization regulon repressor / proline dehydrogenase / delta 1-pyrroline-5-carboxylate dehydrogenase: putA (Ms3S1_25600).
* (S)-1-Pyrroline-5-carboxylate <=> L-Glutamate. (S)-1-Pyrroline-5-carboxylate + NADP+ + 2 H2O <=> L-Glutamate + NADPH + H+ (R00708, EC 1.2.1.88). Catalysed by RHH-type transcriptional regulator, proline utilization regulon repressor / proline dehydrogenase / delta 1-pyrroline-5-carboxylate dehydrogenase: putA.
* N6-(1,2-Dicarboxyethyl)-AMP => Fumarate. N6-(1,2-Dicarboxyethyl)-AMP <=> Fumarate + AMP (R01083, EC 4.3.2.2). Catalysed by adenylosuccinate lyase: purB (Ms3S1_33090).
* N-(L-Arginino)succinate => Fumarate. N-(L-Arginino)succinate <=> Fumarate + L-Arginine (R01086, EC 4.3.2.1). Catalysed by argininosuccinate lyase: argH (Ms3S1_23560).
